One subsystem of Ochrobactrum_SEED_model (davidarturolr/BCOM4102), a genome-scale metabolic model of an organism or community that the file does not name: 10 reactions and 11 genes.
The model file names no subsystems; reactions are grouped by the subsystem or pathway that their identifiers have in BiGG, VMH, KEGG or MetaCyc, so a group may be only a fragment of its pathway.

1. L-Aspartate-4-semialdehyde:NADP+ oxidoreductase (phosphorylating), EC 1.2.1.11
   NADPH + H+ + 4-Phospho-L-aspartate → NADP + Phosphate + L-Aspartate4-semialdehyde  (cytosol_0)
   Genes: fig|6666666.757263.peg.1202 or fig|6666666.757263.peg.1202

2. rxn12191, EC 1.1.1.-, 1.1.1.1
   NADP + Choline ⇌ NADPH + H+ + Betaine aldehyde  (cytosol_0)
   Genes: fig|6666666.757263.peg.51 or fig|6666666.757263.peg.202 or fig|6666666.757263.peg.1347

3. choline dehydrogenase, EC 1.1.1.1
   NAD + Choline ⇌ NADH + H+ + Betaine aldehyde  (cytosol_0)
   Genes: fig|6666666.757263.peg.202 or fig|6666666.757263.peg.51 or fig|6666666.757263.peg.1347

4. 3-Phospho-D-glycerate:NAD+ 2-oxidoreductase, EC 1.1.1.95
   NAD + 3-Phosphoglycerate ⇌ NADH + H+ + 3-Phosphonooxypyruvate  (cytosol_0)
   Genes: fig|6666666.757263.peg.1167 or fig|6666666.757263.peg.773 or fig|6666666.757263.peg.137

5. L threonine acetaldehyde lyase glycine forming, EC 4.1.2.5
   L-Threonine ⇌ Glycine + Acetaldehyde  (cytosol_0)
   Genes: fig|6666666.757263.peg.597

6. glycine lipoylprotein oxidoreductase decarboxylating and acceptor aminomethylating, EC 1.4.4.2
   Glycine + H+ + Lipoylprotein → CO2 + S-Aminomethyldihydrolipoylprotein  (cytosol_0)
   Genes: fig|6666666.757263.peg.1326

7. S aminomethyldihydrolipoylprotein 6S tetrahydrofolate aminomethyltransferase ammonia forming, EC 2.1.2.10
   Tetrahydrofolate + S-Aminomethyldihydrolipoylprotein → NH3 + 5-10-Methylenetetrahydrofolate + Dihydrolipolprotein  (cytosol_0)
   Genes: fig|6666666.757263.peg.1327 and fig|6666666.757263.peg.1328

8. dihydrolipoylprotein:NAD+ oxidoreductase, EC 1.8.1.4
   NAD + Dihydrolipolprotein ⇌ NADH + H+ + Lipoylprotein  (cytosol_0)
   Genes: (fig|6666666.757263.peg.1326 and fig|6666666.757263.peg.1327) or (unknown gene and fig|6666666.757263.peg.1327 and unknown gene)

9. 1 Aminopropan 2 ol NAD plus oxidoreductase, EC 1.1.1.75
   NAD + 1-Aminopropan-2-ol → Aminoacetone + H+ + NADH  (cytosol_0)
   Genes: unknown gene

10. Aminoacetone:oxygen oxidoreductase(deaminating)(flavin-containing), EC 1.4.3.21, 1.4.3.4
   H2O + O2 + Aminoacetone → 2-Oxopropanal + H2O2 + NH3  (cytosol_0)
   Genes: unknown gene

Subsystem: Glycine, serine and threonine metabolism